AGORA 1.03 Atopobium rimae ATCC 49626: Glutathione metabolism
Organism: Atopobium rimae ATCC 49626
3 reactions and 3 genes.

reaction | equation | compartment | EC | gene rule | PMID
Alanyl Aminopeptidase (Cys-Gly) | L-cysteinylglycine + Water => L-cysteine + Glycine | cytosol | 3.4.11.1, 3.4.11.2, 3.4.11.23 | g.2245.peg.1144 or g.2245.peg.227 | -
Gamma-glutamyltransferase | L-cysteinylglycine + L-glutamate(1-) => Reduced glutathione + Water | cytosol | - | unknown gene | -
Glutathione Peroxidase | 2 Reduced glutathione + Hydrogen peroxide => Oxidized glutathione + 2 Water | cytosol | - | g.2245.peg.511 or g.2245.peg.511 | -

Genes: g.2245.peg.1144, g.2245.peg.227, g.2245.peg.511